Lactobacillus crispatus strain 240_LCRI (Tjmoutinho/Lactobacillus): Streptomycin biosynthesis
Organism: Lactobacillus crispatus
5 reactions and 6 genes.
The model file names no subsystems; reactions are grouped by the subsystem or pathway that their identifiers have in BiGG, VMH, KEGG or MetaCyc, so a group may be only a fragment of its pathway.

1. dTTP:alpha-D-glucose-1-phosphate thymidylyltransferase, EC 2.7.7.24
   Glucose-1-phosphate + TTP <-> PPi + dTDPglucose  (cytosol)
   Genes: 47770_._25_._peg_._1299

2. dTDPglucose 4,6-hydro-lyase, EC 4.2.1.46
   dTDPglucose -> H2O + dTDP-4-oxo-6-deoxy-D-glucose  (cytosol)
   Genes: 47770_._25_._peg_._1298

3. dTDP-4-dehydro-6-deoxy-D-glucose 3,5-epimerase, EC 5.1.3.13
   dTDP-4-oxo-6-deoxy-D-glucose <-> dTDP-4-oxo-L-rhamnose  (cytosol)
   Genes: 47770_._25_._peg_._1300

4. dTDP-6-deoxy-L-mannose:NADP+ 4-oxidoreductase, EC 1.1.1.133
   NADP + dTDP-rhamnose <-> NADPH + H+ + dTDP-4-oxo-L-rhamnose  (cytosol)
   Genes: 47770_._25_._peg_._1301 or 47770_._25_._peg_._1301

5. ATP:streptomycin 6-phosphotransferase, EC 2.7.1.72
   ATP + Streptomycin <-> ADP + Streptomycin 6-phosphate  (cytosol)
   Genes: 47770_._25_._peg_._207 or 47770_._25_._peg_._208